AGORA2 Lactobacillus johnsonii DPC 6026: Bile acid metabolism
Organism: Lactobacillus johnsonii DPC 6026
6 reactions and 3 genes.
Reactions are grouped by the subsystem they have in other AGORA2 strains.

1. Glycochenodeoxycholate hydrolysis by bile salt hydrolase (EC 3.5.1.24)
   glycochenodeoxycholate + H2O => chenodeoxycholate + Glycine + H+  (extracellular)
   Genes: 909954.3.1061.peg or 909954.3.80.peg or 909954.3.869.peg

2. Glycocholate hydrolysis by bile salt hydrolase (EC 3.5.1.24)
   glycocholate + H2O => Cholate + Glycine + H+  (extracellular)
   Genes: 909954.3.1061.peg or 909954.3.80.peg or 909954.3.869.peg

3. Glycodeoxycholate hydrolysis by bile salt hydrolase (EC 3.5.1.24)
   Glycodeoxycholic Acid + H2O => deoxycholic acid + Glycine + H+  (extracellular)

4. Taurochenodeoxycholate hydrolysis by bile salt hydrolase (EC 3.5.1.24, EC 3.5.1.74)
   H2O + taurochenodeoxycholate => chenodeoxycholate + H+ + Taurine  (extracellular)
   Genes: 909954.3.1061.peg or 909954.3.80.peg or 909954.3.869.peg

5. Taurocholate hydrolysis by bile salt hydrolase (EC 3.5.1.24)
   H2O + taurocholate => Cholate + H+ + Taurine  (extracellular)
   Genes: 909954.3.1061.peg or 909954.3.80.peg or 909954.3.869.peg

6. Taurodeoxycholate hydrolysis by bile salt hydrolase (EC 3.5.1.24)
   H2O + Taurodeoxycholic acid => deoxycholic acid + Taurine  (extracellular)